1316410.3 (emmamglass/PATHGENN): Streptomycin biosynthesis
Organism: Streptococcus sp. HSISS1
6 reactions and 9 genes.
The model file names no subsystems; reactions are grouped by the subsystem or pathway that their identifiers have in BiGG, VMH, KEGG or MetaCyc, so a group may be only a fragment of its pathway.
The model names genes by KEGG entries, such as myl:C3E77_01360. These are probably homologs, not this organism's own genes.

1. Hexokinase (rxn34232_c), EC 2.7.1.1, 2.7.1.2
   D-Glucose + ATP <=> D-glucose-6-phosphate + ADP + H+  (cytosol)
   Genes: myl:C3E77_01360 or seqi:A6J79_06785 or lam:LA2_04665 or lcr:LCRIS_00900

2. Myo-Inositol-1(Or 4)-Monophosphatase (rxn28001_c), EC 3.1.3.25
   Inositol 3-phosphate + H2O => Phosphate + L-Inositol  (cytosol)
   Genes: stf:Ssal_01099

3. Dttp:Alpha-D-Glucose-1-Phosphate Thymidylyltransferase (rxn33715_c), EC 2.7.7.24
   Glucose-1-phosphate + TTP <=> PPi + dTDPglucose  (cytosol)
   Genes: ssr:SALIVB_1259

4. Dtdp-Glucose 4,6-Dehydratase (rxn33182_c), EC 4.2.1.46
   dTDPglucose => H2O + dTDP-4-oxo-6-deoxy-D-glucose  (cytosol)
   Genes: ssr:SALIVB_1257

5. dTDP-4-dehydro-6-deoxy-D-glucose 3,5-epimerase (rxn02000_c), EC 5.1.3.13
   dTDP-4-oxo-6-deoxy-D-glucose <=> dTDP-4-oxo-L-rhamnose  (cytosol)
   Genes: ssr:SALIVB_1258

6. Dtdp-4-Dehydrorhamnose Reductase (rxn32259_c), EC 1.1.1.133
   NADPH + H+ + dTDP-4-oxo-L-rhamnose <=> dTDP-rhamnose + NADP  (cytosol)
   Genes: ssr:SALIVB_0540

Genes: myl:C3E77_01360, seqi:A6J79_06785, lam:LA2_04665, lcr:LCRIS_00900, ssr:SALIVB_1258, ssr:SALIVB_1257, stf:Ssal_01099, ssr:SALIVB_0540, ssr:SALIVB_1259